A KEGG organism pathway
Organism: Clostridium taeniosporum (Prokaryotes > Bacteria > Clostridia > Clostridium) (part 2 of 5)
Derived from the reference map by orthology, which does not show that the pathway is active here.

## Reaction sequence 18
2. dTDP-glucose <=> dTDP-4-oxo-6-deoxy-D-glucose. dTDP-glucose <=> dTDP-4-oxo-6-deoxy-D-glucose + H2O (R06513, EC 4.2.1.46). Catalysed by dTDP-glucose 4,6-dehydratase: rfbB (BGI42_13775).
3. dTDP-4-oxo-6-deoxy-D-glucose <=> dTDP-4-dehydro-beta-L-rhamnose (R06514, EC 5.1.3.13). Catalysed by dTDP-4-dehydrorhamnose 3,5-epimerase: rfbC (BGI42_13980).
4. dTDP-4-dehydro-beta-L-rhamnose <=> dTDP-L-rhamnose. dTDP-L-rhamnose + NADP+ <=> dTDP-4-dehydro-beta-L-rhamnose + NADPH + H+ (R02777, EC 1.1.1.133). Catalysed by dTDP-4-dehydrorhamnose reductase: rfbD (BGI42_13780).

## Reaction sequence 19 (genes listed for only part of it)
1. D-Glucose 1-phosphate <=> UDP-glucose. UTP + D-Glucose 1-phosphate <=> Diphosphate + UDP-glucose (R00289, EC 2.7.7.9). Catalysed by UTP--glucose-1-phosphate uridylyltransferase: galU (BGI42_12570), galU (BGI42_13825).
2. UDP-glucose <=> Amylose. Reaction R00292. No gene is listed for this step.
3. From the substrate of step 1: D-Glucose 1-phosphate <=> ADP-glucose. ATP + D-Glucose 1-phosphate <=> Diphosphate + ADP-glucose (R00948, EC 2.7.7.27). Catalysed by glucose-1-phosphate adenylyltransferase: glgD (BGI42_13620), BGI42_13625.
4. ADP-glucose <=> Amylose. ADP-glucose + Amylose <=> ADP + Amylose (R02421, EC 2.4.1.21). Catalysed by starch synthase: BGI42_13640.
5. Amylose <=> Starch (R02110, EC 2.4.1.18). Catalysed by 1,4-alpha-glucan branching enzyme: BGI42_13645.

## Reaction sequence 20
1. 5-(2-Hydroxyethyl)-4-methylthiazole <=> 4-Methyl-5-(2-phosphooxyethyl)thiazole. ATP + 5-(2-Hydroxyethyl)-4-methylthiazole <=> ADP + 4-Methyl-5-(2-phosphooxyethyl)thiazole (R04448, EC 2.7.1.50). Catalysed by hydroxyethylthiazole kinase: BGI42_15125.
2. New starting compound: 4-Amino-5-hydroxymethyl-2-methylpyrimidine <=> 4-Amino-2-methyl-5-(phosphooxymethyl)pyrimidine. ATP + 4-Amino-5-hydroxymethyl-2-methylpyrimidine <=> ADP + 4-Amino-2-methyl-5-(phosphooxymethyl)pyrimidine (R03471, EC 2.7.1.49). Catalysed by hydroxymethylpyrimidine/phosphomethylpyrimidine kinase: thiD (BGI42_15135).
3. 4-Amino-2-methyl-5-(phosphooxymethyl)pyrimidine <=> 4-Amino-5-hydroxymethyl-2-methylpyrimidine diphosphate. ATP + 4-Amino-2-methyl-5-(phosphooxymethyl)pyrimidine <=> ADP + 4-Amino-5-hydroxymethyl-2-methylpyrimidine diphosphate (R04509, EC 2.7.4.7). Catalysed by hydroxymethylpyrimidine/phosphomethylpyrimidine kinase: thiD.
4. 4-Amino-5-hydroxymethyl-2-methylpyrimidine diphosphate + 4-Methyl-5-(2-phosphooxyethyl)thiazole <=> Thiamin monophosphate. 4-Amino-5-hydroxymethyl-2-methylpyrimidine diphosphate + 4-Methyl-5-(2-phosphooxyethyl)thiazole <=> Diphosphate + Thiamin monophosphate (R03223, EC 2.5.1.3). Catalysed by thiamine-phosphate pyrophosphorylase: BGI42_15120.

## Reaction sequence 21
1. L-Glutamate <=> L-Glutamyl 5-phosphate. ATP + L-Glutamate <=> ADP + L-Glutamyl 5-phosphate (R00239, EC 2.7.2.11). Catalysed by glutamate 5-kinase: proB (BGI42_00225).
2. L-Glutamyl 5-phosphate <=> L-Glutamate 5-semialdehyde. L-Glutamate 5-semialdehyde + Orthophosphate + NADP+ <=> L-Glutamyl 5-phosphate + NADPH + H+ (R03313, EC 1.2.1.41). Catalysed by glutamate-5-semialdehyde dehydrogenase: BGI42_00230.
3. L-Glutamate 5-semialdehyde <=> (S)-1-Pyrroline-5-carboxylate. L-Glutamate 5-semialdehyde <=> (S)-1-Pyrroline-5-carboxylate + H2O (R03314). Non-enzymatic.
4. (S)-1-Pyrroline-5-carboxylate <=> L-Proline. L-Proline + NADP+ <=> (S)-1-Pyrroline-5-carboxylate + NADPH + H+ (R01251, EC 1.5.1.2). Catalysed by pyrroline-5-carboxylate reductase: BGI42_14500.

## Reaction sequence 22
1. Phosphatidate <=> CDP-diacylglycerol. CTP + Phosphatidate <=> Diphosphate + CDP-diacylglycerol (R01799, EC 2.7.7.41). Catalysed by phosphatidate cytidylyltransferase: BGI42_05795.
2. CDP-diacylglycerol <=> Phosphatidylserine. CDP-diacylglycerol + L-Serine <=> CMP + Phosphatidylserine (R01800, EC 2.7.8.8). Catalysed by CDP-diacylglycerol---serine O-phosphatidyltransferase: pssA (BGI42_12160).
3. Phosphatidylserine <=> Phosphatidylethanolamine. Phosphatidylserine <=> Phosphatidylethanolamine + CO2 (R02055, EC 4.1.1.65). Catalysed by phosphatidylserine decarboxylase: BGI42_00155.

## Reaction sequence 23
1. UDP-N,N'-diacetylbacillosamine <=> 2,4-Diacetamido-2,4,6-trideoxy-D-mannopyranose. UDP-N,N'-diacetylbacillosamine + H2O <=> UDP + 2,4-Diacetamido-2,4,6-trideoxy-D-mannopyranose (R10187, EC 3.2.1.184). Catalysed by GDP/UDP-N,N'-diacetylbacillosamine 2-epimerase (hydrolysing): neuC (BGI42_06560).
2. 2,4-Diacetamido-2,4,6-trideoxy-D-mannopyranose <=> N,N'-Diacetyllegionaminate. 2,4-Diacetamido-2,4,6-trideoxy-D-mannopyranose + Phosphoenolpyruvate + H2O <=> N,N'-Diacetyllegionaminate + Orthophosphate (R10304, EC 2.5.1.101). Catalysed by N,N'-diacetyllegionaminate synthase: neuB (BGI42_06575).
3. N,N'-Diacetyllegionaminate <=> CMP-N,N'-diacetyllegionaminate. CTP + N,N'-Diacetyllegionaminate <=> CMP-N,N'-diacetyllegionaminate + Diphosphate (R10182, EC 2.7.7.82). Catalysed by CMP-N,N'-diacetyllegionaminic acid synthase: BGI42_06500.

## Reaction sequence 24
1. L-Serine <=> O-Acetyl-L-serine. L-Serine + Acetyl-CoA <=> O-Acetyl-L-serine + CoA (R00586, EC 2.3.1.30). Catalysed by serine O-acetyltransferase: cysE (BGI42_12110).
2. O-Acetyl-L-serine + Hydrogen sulfide <=> L-Cysteine. O-Acetyl-L-serine + Hydrogen sulfide <=> L-Cysteine + Acetate (R00897, EC 2.5.1.47). Catalysed by cysteine synthase: BGI42_06630, cysK (BGI42_12115), BGI42_13245.

## Reaction sequence 25
1. Acetyl-CoA <=> Acetyl phosphate. Acetyl-CoA + Orthophosphate <=> CoA + Acetyl phosphate (R00230, EC 2.3.1.8). Catalysed by phosphate acetyltransferase: BGI42_05650; putative phosphotransacetylase: BGI42_07365.
2. Acetyl phosphate <=> Acetate. ATP + Acetate <=> ADP + Acetyl phosphate (R00315, EC 2.7.2.1). Catalysed by acetate kinase: BGI42_05655.

## Reaction sequence 26
1. Starch <=> D-Glucose 1-phosphate. Starch + Orthophosphate <=> Amylose + D-Glucose 1-phosphate (R02111, EC 2.4.1.1). Catalysed by glycogen phosphorylase: BGI42_04540; 4-alpha-glucanotransferase: malQ (BGI42_04535); pullulanase: pulA (BGI42_11795), pulA (BGI42_15915).
2. D-Glucose 1-phosphate <=> D-Glucose 6-phosphate (R08639, EC 5.4.2.2). Catalysed by phosphoglucomutase: BGI42_09575.

## Reaction sequence 27
1. UDP-glucose <=> UDP-glucuronate. UDP-glucose + H2O + 2 NAD+ <=> UDP-glucuronate + 2 NADH + 2 H+ (R00286, EC 1.1.1.22). Catalysed by UDPglucose 6-dehydrogenase: BGI42_13840.
2. UDP-glucuronate <=> UDP-D-galacturonate (R01385, EC 5.1.3.6). Catalysed by UDP-glucuronate 4-epimerase: BGI42_13835.

## Reaction sequence 28 (genes listed for only part of it)
1. CO2 + D-Ribulose 1,5-bisphosphate <=> 3-Phospho-D-glycerate. Reaction R00024. No gene is listed for this step.
2. 3-Phospho-D-glycerate <=> 3-Phospho-D-glyceroyl phosphate. Reaction R01512 (pgk), as in step 7 of reaction sequence 3.
3. 3-Phospho-D-glyceroyl phosphate <=> D-Glyceraldehyde 3-phosphate. Reaction R01061 (gap), as in step 6 of reaction sequence 3.
4. D-Glyceraldehyde 3-phosphate <=> Glycerone phosphate. Reaction R01015 (BGI42_12035), as in step 5 of reaction sequence 3.
5. D-Glyceraldehyde 3-phosphate + Glycerone phosphate <=> D-Fructose 1,6-bisphosphate. Reaction R01068 (BGI42_05985, fba), as in step 4 of reaction sequence 3.
6. D-Fructose 1,6-bisphosphate <=> D-Fructose 6-phosphate. D-Fructose 1,6-bisphosphate + H2O <=> D-Fructose 6-phosphate + Orthophosphate (R00762, EC 3.1.3.11). Catalysed by fructose-1,6-bisphosphatase III: BGI42_10015.
7. D-Fructose 6-phosphate + D-Glyceraldehyde 3-phosphate <=> D-Erythrose 4-phosphate + D-Xylulose 5-phosphate. Reaction R01067 (BGI42_06765, BGI42_06770, BGI42_13390, BGI42_13395, BGI42_14270, BGI42_14275), as in step 1 of reaction sequence 12.
8. D-Erythrose 4-phosphate + Glycerone phosphate <=> Sedoheptulose 1,7-bisphosphate. Sedoheptulose 1,7-bisphosphate <=> Glycerone phosphate + D-Erythrose 4-phosphate (R01829, EC 4.1.2.13). Catalysed by fructose-bisphosphate aldolase, class II: BGI42_05985, fba.
9. From the product of step 7: D-Erythrose 4-phosphate + D-Fructose 6-phosphate <=> Sedoheptulose 7-phosphate + D-Glyceraldehyde 3-phosphate. Reaction R08575 (fsa), as in step 2 of reaction sequence 12.
10. From the product of step 8: Sedoheptulose 1,7-bisphosphate <=> Sedoheptulose 7-phosphate. Reaction R01845. No gene is listed for this step.
11. Sedoheptulose 7-phosphate + D-Glyceraldehyde 3-phosphate <=> D-Ribose 5-phosphate + D-Xylulose 5-phosphate. Reaction R01641 (BGI42_06765, BGI42_06770, BGI42_13390, BGI42_13395, BGI42_14270, BGI42_14275), as in step 3 of reaction sequence 12.
12. D-Ribose 5-phosphate <=> D-Ribulose 5-phosphate. Reaction R01056 (rpiB), as in step 5 of reaction sequence 12.
13. From the product of step 11: D-Xylulose 5-phosphate <=> D-Ribulose 5-phosphate. Reaction R01529 (rpe), as in step 4 of reaction sequence 12.
14. D-Ribulose 5-phosphate <=> D-Ribulose 1,5-bisphosphate. Reaction R01523. No gene is listed for this step.

## Reaction sequence 29 (genes listed for only part of it)
1. 5-Phospho-alpha-D-ribose 1-diphosphate + L-Glutamine <=> 5-Phosphoribosylamine. 5-Phosphoribosylamine + Diphosphate + L-Glutamate <=> L-Glutamine + 5-Phospho-alpha-D-ribose 1-diphosphate + H2O (R01072, EC 2.4.2.14). Catalysed by amidophosphoribosyltransferase: BGI42_05110.
2. 5-Phosphoribosylamine <=> 5'-Phosphoribosylglycinamide. ATP + 5-Phosphoribosylamine + Glycine <=> ADP + Orthophosphate + 5'-Phosphoribosylglycinamide (R04144, EC 6.3.4.13). Catalysed by phosphoribosylamine---glycine ligase: BGI42_05130.
3. 5'-Phosphoribosylglycinamide <=> 5'-Phosphoribosyl-N-formylglycinamide. 10-Formyltetrahydrofolate + 5'-Phosphoribosylglycinamide <=> Tetrahydrofolate + 5'-Phosphoribosyl-N-formylglycinamide (R04325, EC 2.1.2.2). Catalysed by phosphoribosylglycinamide formyltransferase 1: BGI42_05120.
4. 5'-Phosphoribosyl-N-formylglycinamide <=> 2-(Formamido)-N1-(5'-phosphoribosyl)acetamidine. ATP + 5'-Phosphoribosyl-N-formylglycinamide + L-Glutamine + H2O <=> ADP + Orthophosphate + 2-(Formamido)-N1-(5'-phosphoribosyl)acetamidine + L-Glutamate (R04463, EC 6.3.5.3). Catalysed by phosphoribosylformylglycinamidine synthase: BGI42_05095.
5. 2-(Formamido)-N1-(5'-phosphoribosyl)acetamidine <=> Aminoimidazole ribotide. ATP + 2-(Formamido)-N1-(5'-phosphoribosyl)acetamidine <=> ADP + Orthophosphate + Aminoimidazole ribotide (R04208, EC 6.3.3.1). Catalysed by phosphoribosylformylglycinamidine cyclo-ligase: BGI42_05115.
6. Aminoimidazole ribotide <=> 5-Carboxyamino-1-(5-phospho-D-ribosyl)imidazole. Reaction R07404. No gene is listed for this step.
7. 5-Carboxyamino-1-(5-phospho-D-ribosyl)imidazole <=> 1-(5-Phospho-D-ribosyl)-5-amino-4-imidazolecarboxylate (R07405, EC 5.4.99.18). Catalysed by 5-(carboxyamino)imidazole ribonucleotide mutase: purE (BGI42_05100).
8. 1-(5-Phospho-D-ribosyl)-5-amino-4-imidazolecarboxylate <=> 1-(5'-Phosphoribosyl)-5-amino-4-(N-succinocarboxamide)-imidazole. ATP + 1-(5-Phospho-D-ribosyl)-5-amino-4-imidazolecarboxylate + L-Aspartate <=> ADP + Orthophosphate + 1-(5'-Phosphoribosyl)-5-amino-4-(N-succinocarboxamide)-imidazole (R04591, EC 6.3.2.6). Catalysed by phosphoribosylaminoimidazole-succinocarboxamide synthase: BGI42_05105.
9. 1-(5'-Phosphoribosyl)-5-amino-4-(N-succinocarboxamide)-imidazole <=> 1-(5'-Phosphoribosyl)-5-amino-4-imidazolecarboxamide. 1-(5'-Phosphoribosyl)-5-amino-4-(N-succinocarboxamide)-imidazole <=> Fumarate + 1-(5'-Phosphoribosyl)-5-amino-4-imidazolecarboxamide (R04559, EC 4.3.2.2). Catalysed by adenylosuccinate lyase: BGI42_05940.
10. 1-(5'-Phosphoribosyl)-5-amino-4-imidazolecarboxamide <=> 1-(5'-Phosphoribosyl)-5-formamido-4-imidazolecarboxamide. 10-Formyltetrahydrofolate + 1-(5'-Phosphoribosyl)-5-amino-4-imidazolecarboxamide <=> Tetrahydrofolate + 1-(5'-Phosphoribosyl)-5-formamido-4-imidazolecarboxamide (R04560, EC 2.1.2.3). Catalysed by phosphoribosylaminoimidazolecarboxamide formyltransferase / IMP cyclohydrolase: BGI42_05125.
11. 1-(5'-Phosphoribosyl)-5-formamido-4-imidazolecarboxamide <=> IMP. IMP + H2O <=> 1-(5'-Phosphoribosyl)-5-formamido-4-imidazolecarboxamide (R01127, EC 3.5.4.10). Catalysed by phosphoribosylaminoimidazolecarboxamide formyltransferase / IMP cyclohydrolase: BGI42_05125.

## Reaction sequence 30 (genes listed for only part of it)
1. GTP <=> 2,5-Diamino-6-(5-phospho-D-ribosylamino)pyrimidin-4(3H)-one. GTP + 4 H2O <=> Formate + 2,5-Diamino-6-(5-phospho-D-ribosylamino)pyrimidin-4(3H)-one + 2 Orthophosphate (R00425, EC 3.5.4.25). Catalysed by 3,4-dihydroxy 2-butanone 4-phosphate synthase / GTP cyclohydrolase II: BGI42_05965.
2. 2,5-Diamino-6-(5-phospho-D-ribosylamino)pyrimidin-4(3H)-one <=> 5-Amino-6-(5'-phosphoribosylamino)uracil. 2,5-Diamino-6-(5-phospho-D-ribosylamino)pyrimidin-4(3H)-one + H2O <=> 5-Amino-6-(5'-phosphoribosylamino)uracil + Ammonia (R03459, EC 3.5.4.26). Catalysed by diaminohydroxyphosphoribosylaminopyrimidine deaminase / 5-amino-6-(5-phosphoribosylamino)uracil reductase: ribD (BGI42_05955).
3. 5-Amino-6-(5'-phosphoribosylamino)uracil <=> 5-Amino-6-(5'-phospho-D-ribitylamino)uracil. 5-Amino-6-(5'-phospho-D-ribitylamino)uracil + NADP+ <=> 5-Amino-6-(5'-phosphoribosylamino)uracil + NADPH + H+ (R03458, EC 1.1.1.193). Catalysed by diaminohydroxyphosphoribosylaminopyrimidine deaminase / 5-amino-6-(5-phosphoribosylamino)uracil reductase: ribD.
4. 5-Amino-6-(5'-phospho-D-ribitylamino)uracil <=> 5-Amino-6-(1-D-ribitylamino)uracil. Reaction R07280. No gene is listed for this step.
5. New starting compound: D-Ribulose 5-phosphate <=> L-3,4-Dihydroxybutan-2-one 4-phosphate. D-Ribulose 5-phosphate <=> L-3,4-Dihydroxybutan-2-one 4-phosphate + Formate (R07281, EC 4.1.99.12). Catalysed by 3,4-dihydroxy 2-butanone 4-phosphate synthase / GTP cyclohydrolase II: BGI42_05965.
6. 5-Amino-6-(1-D-ribitylamino)uracil + L-3,4-Dihydroxybutan-2-one 4-phosphate <=> 6,7-Dimethyl-8-(D-ribityl)lumazine. 5-Amino-6-(1-D-ribitylamino)uracil + L-3,4-Dihydroxybutan-2-one 4-phosphate <=> 6,7-Dimethyl-8-(D-ribityl)lumazine + 2 H2O + Orthophosphate (R04457, EC 2.5.1.78). Catalysed by 6,7-dimethyl-8-ribityllumazine synthase: BGI42_05970.
7. 6,7-Dimethyl-8-(D-ribityl)lumazine <=> Riboflavin. 2 6,7-Dimethyl-8-(D-ribityl)lumazine <=> Riboflavin + 5-Amino-6-(1-D-ribitylamino)uracil (R00066, EC 2.5.1.9). Catalysed by riboflavin synthase: BGI42_05960.
8. Riboflavin <=> FMN. ATP + Riboflavin <=> ADP + FMN (R00549, EC 2.7.1.26). Catalysed by riboflavin kinase / FMN adenylyltransferase: ribF (BGI42_05865).
9. FMN <=> FAD. ATP + FMN <=> Diphosphate + FAD (R00161, EC 2.7.7.2). Catalysed by riboflavin kinase / FMN adenylyltransferase: ribF.

## Reaction sequence 31 (genes listed for only part of it)
1. beta-D-Glucose 6-phosphate <=> D-Glucono-1,5-lactone 6-phosphate. Reaction R02736 or R10907. No gene is listed for this step.
2. D-Glucono-1,5-lactone 6-phosphate <=> 6-Phospho-D-gluconate. D-Glucono-1,5-lactone 6-phosphate + H2O <=> 6-Phospho-D-gluconate (R02035, EC 3.1.1.31). Catalysed by 6-phosphogluconolactonase: BGI42_11150.
3. 6-Phospho-D-gluconate <=> D-Ribulose 5-phosphate. Reaction R01528 or R10221. No gene is listed for this step.
4. D-Ribulose 5-phosphate <=> D-Xylulose 5-phosphate. Reaction R01529 (rpe), as in step 4 of reaction sequence 12.
5. From the product of step 3: D-Ribulose 5-phosphate <=> D-Ribose 5-phosphate. Reaction R01056 (rpiB), as in step 5 of reaction sequence 12.
6. D-Ribose 5-phosphate + D-Xylulose 5-phosphate <=> Sedoheptulose 7-phosphate + D-Glyceraldehyde 3-phosphate. Reaction R01641 (BGI42_06765, BGI42_06770, BGI42_13390, BGI42_13395, BGI42_14270, BGI42_14275), as in step 3 of reaction sequence 12.
7. Sedoheptulose 7-phosphate + D-Glyceraldehyde 3-phosphate <=> D-Erythrose 4-phosphate + D-Fructose 6-phosphate. Reaction R08575 (fsa), as in step 2 of reaction sequence 12.
8. D-Erythrose 4-phosphate + D-Xylulose 5-phosphate <=> D-Fructose 6-phosphate + D-Glyceraldehyde 3-phosphate. Reaction R01067 (BGI42_06765, BGI42_06770, BGI42_13390, BGI42_13395, BGI42_14270, BGI42_14275), as in step 1 of reaction sequence 12.
9. D-Fructose 6-phosphate <=> alpha-D-Glucose 6-phosphate. Reaction R13199 (BGI42_01805), as in step 2 of reaction sequence 3.
10. alpha-D-Glucose 6-phosphate <=> beta-D-Glucose 6-phosphate (R02739, EC 5.3.1.9). Catalysed by glucose-6-phosphate isomerase: BGI42_01805.

## Reaction sequence 32 (genes listed for only part of it)
1. L-Aspartate <=> 4-Phospho-L-aspartate. Reaction R00480 (BGI42_04855, BGI42_05890), as in step 1 of reaction sequence 8.
2. 4-Phospho-L-aspartate <=> L-Aspartate 4-semialdehyde. Reaction R02291 (BGI42_09690), as in step 2 of reaction sequence 8.
3. L-Aspartate 4-semialdehyde <=> (2S,4S)-4-Hydroxy-2,3,4,5-tetrahydrodipicolinate. L-Aspartate 4-semialdehyde + Pyruvate <=> (2S,4S)-4-Hydroxy-2,3,4,5-tetrahydrodipicolinate + H2O (R10147, EC 4.3.3.7). Catalysed by 4-hydroxy-tetrahydrodipicolinate synthase: BGI42_09695, BGI42_14145.
4. (2S,4S)-4-Hydroxy-2,3,4,5-tetrahydrodipicolinate <=> 2,3,4,5-Tetrahydrodipicolinate. 2,3,4,5-Tetrahydrodipicolinate + NAD+ + H2O <=> (2S,4S)-4-Hydroxy-2,3,4,5-tetrahydrodipicolinate + NADH + H+ (R04198, EC 1.17.1.8). Catalysed by 4-hydroxy-tetrahydrodipicolinate reductase: BGI42_09700. Alternatively: 2,3,4,5-Tetrahydrodipicolinate + NADP+ + H2O <=> (2S,4S)-4-Hydroxy-2,3,4,5-tetrahydrodipicolinate + NADPH + H+ (R04199, EC 1.17.1.8). Catalysed by 4-hydroxy-tetrahydrodipicolinate reductase: BGI42_09700.
5. 2,3,4,5-Tetrahydrodipicolinate <=> N-Succinyl-2-L-amino-6-oxoheptanedioate. Succinyl-CoA + 2,3,4,5-Tetrahydrodipicolinate + H2O <=> CoA + N-Succinyl-2-L-amino-6-oxoheptanedioate (R04365, EC 2.3.1.117). Catalysed by 2,3,4,5-tetrahydropyridine-2,6-dicarboxylate N-succinyltransferase: dapD (BGI42_09740).
6. N-Succinyl-2-L-amino-6-oxoheptanedioate <=> N-Succinyl-LL-2,6-diaminoheptanedioate. Reaction R04475. No gene is listed for this step.
7. N-Succinyl-LL-2,6-diaminoheptanedioate <=> LL-2,6-Diaminoheptanedioate. Reaction R02734. No gene is listed for this step.
8. LL-2,6-Diaminoheptanedioate <=> meso-2,6-Diaminoheptanedioate (R02735, EC 5.1.1.7). Catalysed by diaminopimelate epimerase: BGI42_09410.
9. meso-2,6-Diaminoheptanedioate <=> L-Lysine. meso-2,6-Diaminoheptanedioate <=> L-Lysine + CO2 (R00451, EC 4.1.1.20). Catalysed by diaminopimelate decarboxylase: lysA (BGI42_13100).

## Reaction sequence 33 (genes listed for only part of it)
1. GTP <=> Formamidopyrimidine nucleoside triphosphate. GTP + H2O <=> Formamidopyrimidine nucleoside triphosphate (R00428, EC 3.5.4.16). Catalysed by GTP cyclohydrolase IA: folE (BGI42_08115).
2. Formamidopyrimidine nucleoside triphosphate <=> 2,5-Diaminopyrimidine nucleoside triphosphate. Formamidopyrimidine nucleoside triphosphate + H2O <=> 2,5-Diaminopyrimidine nucleoside triphosphate + Formate (R05046, EC 3.5.4.16). Catalysed by GTP cyclohydrolase IA: folE.
3. 2,5-Diaminopyrimidine nucleoside triphosphate <=> 2,5-Diamino-6-(5'-triphosphoryl-3',4'-trihydroxy-2'-oxopentyl)-amino-4-oxopyrimidine (R05048, EC 3.5.4.16). Catalysed by GTP cyclohydrolase IA: folE.
4. 2,5-Diamino-6-(5'-triphosphoryl-3',4'-trihydroxy-2'-oxopentyl)-amino-4-oxopyrimidine <=> 7,8-Dihydroneopterin 3'-triphosphate. 7,8-Dihydroneopterin 3'-triphosphate + H2O <=> 2,5-Diamino-6-(5'-triphosphoryl-3',4'-trihydroxy-2'-oxopentyl)-amino-4-oxopyrimidine (R04639, EC 3.5.4.16). Catalysed by GTP cyclohydrolase IA: folE.
5. 7,8-Dihydroneopterin 3'-triphosphate <=> Dihydroneopterin phosphate. Reaction R04638. No gene is listed for this step.
6. Dihydroneopterin phosphate <=> 7,8-Dihydroneopterin. Reaction R04621. No gene is listed for this step.
7. 7,8-Dihydroneopterin <=> 6-(Hydroxymethyl)-7,8-dihydropterin. Reaction R03504. No gene is listed for this step.
8. 6-(Hydroxymethyl)-7,8-dihydropterin <=> 6-Hydroxymethyl-7,8-dihydropterin diphosphate. Reaction R03503. No gene is listed for this step.
9. From the product of step 7: 6-(Hydroxymethyl)-7,8-dihydropterin <=> Dihydropteroate. Reaction R03066. No gene is listed for this step.
10. From the product of step 8: 6-Hydroxymethyl-7,8-dihydropterin diphosphate <=> Dihydropteroate. Reaction R03067. No gene is listed for this step.
11. Dihydropteroate <=> Dihydrofolate. ATP + Dihydropteroate + L-Glutamate <=> ADP + Orthophosphate + Dihydrofolate (R02237, EC 6.3.2.12, 6.3.2.17). Catalysed by dihydrofolate synthase / folylpolyglutamate synthase: BGI42_09775.
12. Dihydrofolate <=> Tetrahydrofolate. Tetrahydrofolate + NAD+ <=> Dihydrofolate + NADH + H+ (R00936, EC 1.5.1.3). Catalysed by dihydrofolate reductase: BGI42_14040. Alternatively: Tetrahydrofolate + NADP+ <=> Dihydrofolate + NADPH + H+ (R00939, EC 1.5.1.3). Catalysed by dihydrofolate reductase: BGI42_14040.

## Reaction sequence 34 (genes listed for only part of it)
1. L-Aspartate <=> 4-Phospho-L-aspartate. Reaction R00480 (BGI42_04855, BGI42_05890), as in step 1 of reaction sequence 8.
2. 4-Phospho-L-aspartate <=> L-Aspartate 4-semialdehyde. Reaction R02291 (BGI42_09690), as in step 2 of reaction sequence 8.
3. L-Aspartate 4-semialdehyde <=> L-Homoserine. Reaction R01773 (BGI42_04825), as in step 3 of reaction sequence 8. Alternatively: Reaction R01775 (BGI42_04825), as in step 3 of reaction sequence 8.
4. L-Homoserine <=> O-Succinyl-L-homoserine. Reaction R01777. No gene is listed for this step.
5. O-Succinyl-L-homoserine <=> L-Cystathionine. Reaction R03260. No gene is listed for this step.
6. From the product of step 3: L-Homoserine <=> O-Phospho-L-homoserine. Reaction R01771 (BGI42_11060), as in step 4 of reaction sequence 8.
7. O-Phospho-L-homoserine <=> L-Cystathionine. Reaction R13363. No gene is listed for this step.
8. L-Cystathionine <=> L-Homocysteine. L-Cystathionine + H2O <=> L-Homocysteine + Ammonia + Pyruvate (R01286, EC 4.4.1.13). Catalysed by cysteine-S-conjugate beta-lyase: BGI42_13255.
9. L-Homocysteine <=> L-Methionine. 5-Methyltetrahydrofolate + L-Homocysteine <=> Tetrahydrofolate + L-Methionine (R00946, EC 2.1.1.13). Catalysed by 5-methyltetrahydrofolate--homocysteine methyltransferase: BGI42_10845.

## Reaction sequence 35 (genes listed for only part of it)
1. D-Glyceraldehyde 3-phosphate + Pyruvate <=> 1-Deoxy-D-xylulose 5-phosphate. Pyruvate + D-Glyceraldehyde 3-phosphate <=> 1-Deoxy-D-xylulose 5-phosphate + CO2 (R05636, EC 2.2.1.7). Catalysed by 1-deoxy-D-xylulose-5-phosphate synthase: dxs (BGI42_09275).
2. 1-Deoxy-D-xylulose 5-phosphate <=> 2-C-Methyl-D-erythritol 4-phosphate. 2-C-Methyl-D-erythritol 4-phosphate + NADP+ <=> 1-Deoxy-D-xylulose 5-phosphate + NADPH + H+ (R05688, EC 1.1.1.267). Catalysed by 1-deoxy-D-xylulose-5-phosphate reductoisomerase: BGI42_05805.
3. 2-C-Methyl-D-erythritol 4-phosphate <=> 4-(Cytidine 5'-diphospho)-2-C-methyl-D-erythritol. 2-C-Methyl-D-erythritol 4-phosphate + CTP <=> 4-(Cytidine 5'-diphospho)-2-C-methyl-D-erythritol + Diphosphate (R05633, EC 2.7.7.60). Catalysed by 2-C-methyl-D-erythritol 4-phosphate cytidylyltransferase: ispD (BGI42_00960).
4. 4-(Cytidine 5'-diphospho)-2-C-methyl-D-erythritol <=> 2-Phospho-4-(cytidine 5'-diphospho)-2-C-methyl-D-erythritol. 4-(Cytidine 5'-diphospho)-2-C-methyl-D-erythritol + ATP <=> 2-Phospho-4-(cytidine 5'-diphospho)-2-C-methyl-D-erythritol + ADP (R05634, EC 2.7.1.148). Catalysed by 4-diphosphocytidyl-2-C-methyl-D-erythritol kinase: BGI42_02125.
5. 2-Phospho-4-(cytidine 5'-diphospho)-2-C-methyl-D-erythritol <=> 2-C-Methyl-D-erythritol 2,4-cyclodiphosphate. 2-Phospho-4-(cytidine 5'-diphospho)-2-C-methyl-D-erythritol <=> 2-C-Methyl-D-erythritol 2,4-cyclodiphosphate + CMP (R05637, EC 4.6.1.12). Catalysed by 2-C-methyl-D-erythritol 2,4-cyclodiphosphate synthase: BGI42_01580.
6. 2-C-Methyl-D-erythritol 2,4-cyclodiphosphate <=> 1-Hydroxy-2-methyl-2-butenyl 4-diphosphate. 2-C-Methyl-D-erythritol 2,4-cyclodiphosphate + 2 Reduced ferredoxin <=> 1-Hydroxy-2-methyl-2-butenyl 4-diphosphate + H2O + 2 Oxidized ferredoxin (R08689, EC 1.17.7.1). Catalysed by (E)-4-hydroxy-3-methylbut-2-enyl-diphosphate synthase: BGI42_05815. Alternatively: 1-Hydroxy-2-methyl-2-butenyl 4-diphosphate + H2O + Oxidized flavodoxin <=> 2-C-Methyl-D-erythritol 2,4-cyclodiphosphate + Reduced flavodoxin (R10859, EC 1.17.7.3). Catalysed by (E)-4-hydroxy-3-methylbut-2-enyl-diphosphate synthase: BGI42_05815.
7. 1-Hydroxy-2-methyl-2-butenyl 4-diphosphate <=> Isopentenyl diphosphate. Reaction R05884. No gene is listed for this step.
8. Isopentenyl diphosphate <=> Dimethylallyl diphosphate. Reaction R01123. No gene is listed for this step.

## Reaction sequence 36 (genes listed for only part of it)
1. L-Glutamyl-tRNA(Glu) <=> (S)-4-Amino-5-oxopentanoate. L-Glutamyl-tRNA(Glu) + NADPH + H+ <=> (S)-4-Amino-5-oxopentanoate + tRNA(Glu) + NADP+ (R04109, EC 1.2.1.70). Catalysed by glutamyl-tRNA reductase: BGI42_11115.
2. (S)-4-Amino-5-oxopentanoate <=> 5-Aminolevulinate. 5-Aminolevulinate <=> (S)-4-Amino-5-oxopentanoate (R02272, EC 5.4.3.8). Catalysed by glutamate-1-semialdehyde 2,1-aminomutase: hemL (BGI42_11090).
3. 5-Aminolevulinate <=> Porphobilinogen. 2 5-Aminolevulinate <=> Porphobilinogen + 2 H2O (R00036, EC 4.2.1.24). Catalysed by porphobilinogen synthase: BGI42_11095.
4. Porphobilinogen <=> Hydroxymethylbilane. 4 Porphobilinogen + H2O <=> Hydroxymethylbilane + 4 Ammonia (R00084, EC 2.5.1.61). Catalysed by hydroxymethylbilane synthase: BGI42_11105.
5. Hydroxymethylbilane <=> Uroporphyrinogen III. Hydroxymethylbilane <=> Uroporphyrinogen III + H2O (R03165, EC 4.2.1.75). Catalysed by uroporphyrinogen III methyltransferase / synthase: cobA.
6. Uroporphyrinogen III <=> Precorrin 2. Reaction R03194 (cobA), as in step 1 of reaction sequence 2.
7. Precorrin 2 <=> Sirohydrochlorin. Reaction R03947 (BGI42_11110), as in step 2 of reaction sequence 2.
8. Sirohydrochlorin <=> Siroheme. Reaction R02864. No gene is listed for this step.

## Reaction sequence 37 (genes listed for only part of it)
1. Uroporphyrinogen III <=> Precorrin 2. Reaction R03194 (cobA), as in step 1 of reaction sequence 2.
2. Precorrin 2 <=> Precorrin 3A. S-Adenosyl-L-methionine + Precorrin 2 <=> S-Adenosyl-L-homocysteine + Precorrin 3A + H+ (R03948, EC 2.1.1.130). Catalysed by precorrin-2/cobalt-factor-2 C20-methyltransferase: BGI42_11255.
3. Precorrin 3A <=> Precorrin 3B. Reaction R05217. No gene is listed for this step.
4. Precorrin 3B <=> Precorrin 4. S-Adenosyl-L-methionine + Precorrin 3B <=> S-Adenosyl-L-homocysteine + Precorrin 4 (R05180, EC 2.1.1.131). Catalysed by precorrin-3B C17-methyltransferase / cobalt-factor III methyltransferase: cobJ.
5. Precorrin 4 <=> Precorrin 5. S-Adenosyl-L-methionine + Precorrin 4 <=> S-Adenosyl-L-homocysteine + Precorrin 5 (R05181, EC 2.1.1.133). Catalysed by precorrin-4/cobalt-precorrin-4 C11-methyltransferase: cobM.
6. Precorrin 5 <=> Precorrin 6X. Reaction R05219. No gene is listed for this step.
7. Precorrin 6X <=> Precorrin 6Y. Precorrin 6Y + NADP+ <=> Precorrin 6X + NADPH + H+ (R05150, EC 1.3.1.54). Catalysed by precorrin-6A/cobalt-precorrin-6A reductase: BGI42_11235.
8. Precorrin 6Y <=> Precorrin 8X. Reaction R05149. No gene is listed for this step.
9. Precorrin 8X <=> Hydrogenobyrinate (R05177, EC 5.4.99.61). Catalysed by precorrin-8X/cobalt-precorrin-8 methylmutase: cbiC.
10. Hydrogenobyrinate <=> Hydrogenobyrinate a,c diamide. Hydrogenobyrinate + 2 L-Glutamine + 2 ATP + 2 H2O <=> Hydrogenobyrinate a,c diamide + 2 Orthophosphate + 2 L-Glutamate + 2 ADP (R05224, EC 6.3.5.9). Catalysed by cobyrinic acid a,c-diamide synthase: BGI42_11280.
11. Hydrogenobyrinate a,c diamide <=> Cob(II)yrinate a,c diamide. Reaction R05227. No gene is listed for this step.

## Reaction sequence 38 (genes listed for only part of it)
1. GTP <=> Formamidopyrimidine nucleoside triphosphate. Reaction R00428 (folE), as in step 1 of reaction sequence 33.
2. Formamidopyrimidine nucleoside triphosphate <=> 2,5-Diaminopyrimidine nucleoside triphosphate. Reaction R05046 (folE), as in step 2 of reaction sequence 33.
3. 2,5-Diaminopyrimidine nucleoside triphosphate <=> 2,5-Diamino-6-(5'-triphosphoryl-3',4'-trihydroxy-2'-oxopentyl)-amino-4-oxopyrimidine. Reaction R05048 (folE), as in step 3 of reaction sequence 33.
4. 2,5-Diamino-6-(5'-triphosphoryl-3',4'-trihydroxy-2'-oxopentyl)-amino-4-oxopyrimidine <=> 7,8-Dihydroneopterin 3'-triphosphate. Reaction R04639 (folE), as in step 4 of reaction sequence 33.
5. 7,8-Dihydroneopterin 3'-triphosphate <=> 6-Carboxy-5,6,7,8-tetrahydropterin. 7,8-Dihydroneopterin 3'-triphosphate + H2O <=> 6-Carboxy-5,6,7,8-tetrahydropterin + Acetaldehyde + Triphosphate (R09959, EC 4.1.2.50). Catalysed by 6-pyruvoyltetrahydropterin/6-carboxytetrahydropterin synthase: queD (BGI42_08125).
6. 6-Carboxy-5,6,7,8-tetrahydropterin <=> 7-Carboxy-7-carbaguanine. 6-Carboxy-5,6,7,8-tetrahydropterin <=> 7-Carboxy-7-carbaguanine + Ammonia (R10002, EC 4.3.99.3). Catalysed by 7-carboxy-7-deazaguanine synthase: BGI42_08120.
7. 7-Carboxy-7-carbaguanine <=> 7-Cyano-7-carbaguanine. 2 ATP + Ammonia + 7-Carboxy-7-carbaguanine <=> 2 AMP + 2 Diphosphate + 7-Cyano-7-carbaguanine (R09978, EC 6.3.4.20). Catalysed by 7-cyano-7-deazaguanine synthase: queC (BGI42_08110).
8. 7-Cyano-7-carbaguanine <=> 7-Aminomethyl-7-carbaguanine. Reaction R07605. No gene is listed for this step.

## Reaction sequence 39
1. Phosphoenolpyruvate + D-Erythrose 4-phosphate <=> 2-Dehydro-3-deoxy-D-arabino-heptonate 7-phosphate. Phosphoenolpyruvate + D-Erythrose 4-phosphate + H2O <=> 2-Dehydro-3-deoxy-D-arabino-heptonate 7-phosphate + Orthophosphate (R01826, EC 2.5.1.54). Catalysed by 3-deoxy-7-phosphoheptulonate synthase: aroF (BGI42_12395), aroF (BGI42_12430).
2. 2-Dehydro-3-deoxy-D-arabino-heptonate 7-phosphate <=> 3-Dehydroquinate. 2-Dehydro-3-deoxy-D-arabino-heptonate 7-phosphate <=> 3-Dehydroquinate + Orthophosphate (R03083, EC 4.2.3.4). Catalysed by 3-dehydroquinate synthase: BGI42_12425.
3. 3-Dehydroquinate <=> 3-Dehydroshikimate. 3-Dehydroquinate <=> 3-Dehydroshikimate + H2O (R03084, EC 4.2.1.10). Catalysed by 3-dehydroquinate dehydratase I: BGI42_08810.

This pathway is Metabolic pathways - Clostridium taeniosporum.
KEGG pathway ctae01100
